One subsystem of Brevundimonas-naejangsanensis (paromita98/RECONSTRUCTION-OF-GENOME-SCALE-METABOLIC-MODEL), a genome-scale metabolic model of Brevundimonas naejangsanensis: 3 reactions and 1 gene.

1. rxn04674, EC 2.1.1.163
   S-Adenosyl-L-methionine + Demethylphylloquinone => H+ + S-Adenosyl-homocysteine + Vitamin K1  (cytosol)
   Genes: NZ_CP032707_1_789288_788560

2. S-adenosylmethione:2-demthylmenaquinole methyltransferase (menaquinone 8), EC 2.1.1.163
   S-Adenosyl-L-methionine + 2-Demethylmenaquinol 8 => H+ + S-Adenosyl-homocysteine + Menaquinol 8  (cytosol)
   Genes: NZ_CP032707_1_789288_788560

3. RXN-9220, EC 2.1.1.163
   S-Adenosyl-L-methionine + 2-[(2E,6E,10E,14E,18E)-3,7,11,15,19,23-hexamethyltetracosa-2,6,10,14,18,22-hexaen-1-yl]naphthalene-1,4-diol => H+ + S-Adenosyl-homocysteine + Menaquinol6  (cytosol)
   Genes: NZ_CP032707_1_789288_788560

Subsystem: menaquinol-10 biosynthesis